Biosynthesis of amino acids - Mucilaginibacter sabulilitoris
KEGG pathway msab01230
Organism: Mucilaginibacter sabulilitoris (Prokaryotes > Bacteria > Bacteroidota > Mucilaginibacter)
Derived from the reference map by orthology, which does not show that the pathway is active here.
Class: Pathway map

## Valine/isoleucine biosynthesis, pyruvate => valine / 2-oxobutanoate => isoleucine (module M00019, complete in this genome)
(1) Pyruvate => (S)-2-Acetolactate. (S)-2-Acetolactate + CO2 <=> 2 Pyruvate (R00226, EC 2.2.1.6). Catalysed by acetolactate synthase I/II/III large subunit: ilvB (SNE25_07755), ilvB (SNE25_19850); acetolactate synthase I/III small subunit: ilvN (SNE25_07750).
(2) (S)-2-Acetolactate <=> 3-Hydroxy-3-methyl-2-oxobutanoic acid (R05071, EC 1.1.1.86). Catalysed by ketol-acid reductoisomerase: ilvC (SNE25_07745).
(3) 3-Hydroxy-3-methyl-2-oxobutanoic acid => (R)-2,3-Dihydroxy-3-methylbutanoate. (R)-2,3-Dihydroxy-3-methylbutanoate + NADP+ <=> 3-Hydroxy-3-methyl-2-oxobutanoic acid + NADPH + H+ (R04440, EC 1.1.1.86). Catalysed by ketol-acid reductoisomerase: ilvC.
Alternative to steps 2-3: (S)-2-Acetolactate => (R)-2,3-Dihydroxy-3-methylbutanoate. (R)-2,3-Dihydroxy-3-methylbutanoate + NADP+ <=> (S)-2-Acetolactate + NADPH + H+ (R04439, EC 1.1.1.86). Catalysed by ketol-acid reductoisomerase: ilvC.
(4) (R)-2,3-Dihydroxy-3-methylbutanoate => 3-Methyl-2-oxobutanoic acid. (R)-2,3-Dihydroxy-3-methylbutanoate <=> 3-Methyl-2-oxobutanoic acid + H2O (R04441, EC 4.2.1.9). Catalysed by dihydroxy-acid dehydratase: ilvD (SNE25_07760).
(5) 3-Methyl-2-oxobutanoic acid <=> L-Valine. L-Valine + 2-Oxoglutarate <=> 3-Methyl-2-oxobutanoic acid + L-Glutamate (R01214, EC 2.6.1.42). Catalysed by branched-chain amino acid aminotransferase: SNE25_27585, SNE25_29580.
(6) New starting compound: 2-Oxobutanoate => (S)-2-Aceto-2-hydroxybutanoate. Pyruvate + 2-Oxobutanoate <=> (S)-2-Aceto-2-hydroxybutanoate + CO2 (R08648, EC 2.2.1.6). Catalysed by acetolactate synthase I/II/III large subunit: ilvB; acetolactate synthase I/III small subunit: ilvN.
(7) (S)-2-Aceto-2-hydroxybutanoate <=> (R)-3-Hydroxy-3-methyl-2-oxopentanoate (R05069, EC 1.1.1.86). Catalysed by ketol-acid reductoisomerase: ilvC.
(8) (R)-3-Hydroxy-3-methyl-2-oxopentanoate => (R)-2,3-Dihydroxy-3-methylpentanoate. (R)-2,3-Dihydroxy-3-methylpentanoate + NADP+ <=> (R)-3-Hydroxy-3-methyl-2-oxopentanoate + NADPH + H+ (R05068, EC 1.1.1.86). Catalysed by ketol-acid reductoisomerase: ilvC.
(9) (R)-2,3-Dihydroxy-3-methylpentanoate => (S)-3-Methyl-2-oxopentanoic acid. (R)-2,3-Dihydroxy-3-methylpentanoate <=> (S)-3-Methyl-2-oxopentanoic acid + H2O (R05070, EC 4.2.1.9). Catalysed by dihydroxy-acid dehydratase: ilvD.
(10) (S)-3-Methyl-2-oxopentanoic acid <=> L-Isoleucine. L-Isoleucine + 2-Oxoglutarate <=> (S)-3-Methyl-2-oxopentanoic acid + L-Glutamate (R02199, EC 2.6.1.42). Catalysed by branched-chain amino acid aminotransferase: SNE25_27585, SNE25_29580.

## Tryptophan biosynthesis, chorismate => tryptophan (module M00023, complete in this genome)
(1) Chorismate => Anthranilate. Chorismate + Ammonia <=> Anthranilate + Pyruvate + H2O (R00985, EC 4.1.3.27). Catalysed by anthranilate synthase component I: SNE25_03010; anthranilate synthase component II: SNE25_03005. Alternatively: Chorismate + L-Glutamine <=> Anthranilate + Pyruvate + L-Glutamate (R00986, EC 4.1.3.27). Catalysed by anthranilate synthase component I: SNE25_03010; anthranilate synthase component II: SNE25_03005.
(2) Anthranilate => N-(5-Phospho-D-ribosyl)anthranilate. N-(5-Phospho-D-ribosyl)anthranilate + Diphosphate <=> Anthranilate + 5-Phospho-alpha-D-ribose 1-diphosphate (R01073, EC 2.4.2.18). Catalysed by anthranilate phosphoribosyltransferase: trpD (SNE25_11715).
(3) N-(5-Phospho-D-ribosyl)anthranilate <=> 1-(2-Carboxyphenylamino)-1-deoxy-D-ribulose 5-phosphate (R03509, EC 5.3.1.24). Catalysed by phosphoribosylanthranilate isomerase: SNE25_11720.
(4) 1-(2-Carboxyphenylamino)-1-deoxy-D-ribulose 5-phosphate => Indoleglycerol phosphate. 1-(2-Carboxyphenylamino)-1-deoxy-D-ribulose 5-phosphate <=> Indoleglycerol phosphate + CO2 + H2O (R03508, EC 4.1.1.48). Catalysed by indole-3-glycerol phosphate synthase: trpC (SNE25_03000).
(5) Indoleglycerol phosphate => L-Tryptophan. L-Serine + Indoleglycerol phosphate <=> L-Tryptophan + D-Glyceraldehyde 3-phosphate + H2O (R02722, EC 4.2.1.20). Catalysed by tryptophan synthase alpha chain: trpA (SNE25_11730); tryptophan synthase beta chain: trpB (SNE25_11725).

## Glycolysis, core module involving three-carbon compounds (module M00002, complete in this genome)
(1) Glycerone phosphate <=> D-Glyceraldehyde 3-phosphate. D-Glyceraldehyde 3-phosphate <=> Glycerone phosphate (R01015, EC 5.3.1.1). Catalysed by triosephosphate isomerase (TIM): tpiA (SNE25_22935).
(2) D-Glyceraldehyde 3-phosphate <=> 3-Phospho-D-glyceroyl phosphate. D-Glyceraldehyde 3-phosphate + Orthophosphate + NAD+ <=> 3-Phospho-D-glyceroyl phosphate + NADH + H+ (R01061, EC 1.2.1.12). Catalysed by glyceraldehyde 3-phosphate dehydrogenase (phosphorylating): SNE25_04025, gap (SNE25_07815), gap (SNE25_20715), gap (SNE25_27095), gap (SNE25_30475).
(3) 3-Phospho-D-glyceroyl phosphate <=> 3-Phospho-D-glycerate. ATP + 3-Phospho-D-glycerate <=> ADP + 3-Phospho-D-glyceroyl phosphate (R01512, EC 2.7.2.3). Catalysed by phosphoglycerate kinase: SNE25_07830.
(4) 3-Phospho-D-glycerate <=> 2-Phospho-D-glycerate. 2-Phospho-D-glycerate <=> 3-Phospho-D-glycerate (R01518, EC 5.4.2.11, 5.4.2.12). Catalysed by 2,3-bisphosphoglycerate-dependent phosphoglycerate mutase: gpmA (SNE25_18510); 2,3-bisphosphoglycerate-independent phosphoglycerate mutase: gpmI (SNE25_10480).
(5) 2-Phospho-D-glycerate <=> Phosphoenolpyruvate. 2-Phospho-D-glycerate <=> Phosphoenolpyruvate + H2O (R00658, EC 4.2.1.11). Catalysed by enolase 1/2/3: eno (SNE25_28535).
(6) Phosphoenolpyruvate => Pyruvate. ATP + Pyruvate <=> ADP + Phosphoenolpyruvate (R00200, EC 2.7.1.40). Catalysed by pyruvate kinase: pyk (SNE25_03515).

## Threonine biosynthesis, aspartate => homoserine => threonine (module M00018, complete in this genome)
(1) L-Aspartate => 4-Phospho-L-aspartate. ATP + L-Aspartate <=> ADP + 4-Phospho-L-aspartate (R00480, EC 2.7.2.4). Catalysed by aspartate kinase: SNE25_12270, SNE25_16760, SNE25_26915; bifunctional aspartokinase / homoserine dehydrogenase 1: thrA (SNE25_01450).
(2) 4-Phospho-L-aspartate => L-Aspartate 4-semialdehyde. L-Aspartate 4-semialdehyde + Orthophosphate + NADP+ <=> 4-Phospho-L-aspartate + NADPH + H+ (R02291, EC 1.2.1.11). Catalysed by aspartate-semialdehyde dehydrogenase: SNE25_31685.
(3) L-Aspartate 4-semialdehyde => L-Homoserine. L-Homoserine + NAD+ <=> L-Aspartate 4-semialdehyde + NADH + H+ (R01773, EC 1.1.1.3). Catalysed by homoserine dehydrogenase: SNE25_18505; bifunctional aspartokinase / homoserine dehydrogenase 1: thrA. Alternatively: L-Homoserine + NADP+ <=> L-Aspartate 4-semialdehyde + NADPH + H+ (R01775, EC 1.1.1.3). Catalysed by homoserine dehydrogenase: SNE25_18505; bifunctional aspartokinase / homoserine dehydrogenase 1: thrA.
(4) L-Homoserine => O-Phospho-L-homoserine. ATP + L-Homoserine <=> ADP + O-Phospho-L-homoserine (R01771, EC 2.7.1.39). Catalysed by homoserine kinase: SNE25_01445.
(5) O-Phospho-L-homoserine => L-Threonine. O-Phospho-L-homoserine + H2O <=> L-Threonine + Orthophosphate (R01466, EC 4.2.3.1). Catalysed by threonine synthase: thrC (SNE25_01440), SNE25_19150.

## Pentose phosphate pathway, non-oxidative phase, fructose-6P => ribose-5P (module M00007, complete in this genome)
(1) D-Fructose 6-phosphate + D-Glyceraldehyde 3-phosphate <=> D-Erythrose 4-phosphate + D-Xylulose 5-phosphate (R01067, EC 2.2.1.1). Catalysed by transketolase: SNE25_00900, SNE25_00905, tkt (SNE25_05220), SNE25_10190, SNE25_10195, SNE25_14490, SNE25_14495.
(2) D-Erythrose 4-phosphate + D-Fructose 6-phosphate <=> Sedoheptulose 7-phosphate + D-Glyceraldehyde 3-phosphate. Sedoheptulose 7-phosphate + D-Glyceraldehyde 3-phosphate <=> D-Erythrose 4-phosphate + D-Fructose 6-phosphate (R08575, EC 2.2.1.2). Catalysed by transaldolase: tal (SNE25_05230), tal (SNE25_15490).
(3) Sedoheptulose 7-phosphate + D-Glyceraldehyde 3-phosphate <=> D-Ribose 5-phosphate + D-Xylulose 5-phosphate (R01641, EC 2.2.1.1). Catalysed by transketolase: SNE25_00900, SNE25_00905, tkt, SNE25_10190, SNE25_10195, SNE25_14490, SNE25_14495.
(4) D-Xylulose 5-phosphate <=> D-Ribulose 5-phosphate. D-Ribulose 5-phosphate <=> D-Xylulose 5-phosphate (R01529, EC 5.1.3.1). Catalysed by ribulose-phosphate 3-epimerase: rpe (SNE25_16670).
(5) D-Ribulose 5-phosphate <=> D-Ribose 5-phosphate. D-Ribose 5-phosphate <=> D-Ribulose 5-phosphate (R01056, EC 5.3.1.6). Catalysed by ribose 5-phosphate isomerase A: rpiA (SNE25_05225), rpiA (SNE25_26740); ribose 5-phosphate isomerase B: rpiB (SNE25_03720).

## Citrate cycle, first carbon oxidation, oxaloacetate => 2-oxoglutarate (module M00010, complete in this genome)
(1) Oxaloacetate + Acetyl-CoA => Citrate. Citrate + CoA <=> Acetyl-CoA + H2O + Oxaloacetate (R00351, EC 2.3.3.1). Catalysed by citrate synthase: SNE25_14400.
(2) Citrate => Isocitrate. Citrate <=> cis-Aconitate + H2O (R01325, EC 4.2.1.3). Catalysed by aconitate hydratase A / 2-methylisocitrate dehydratase: SNE25_30055. Then: Isocitrate <=> cis-Aconitate + H2O (R01900, EC 4.2.1.3). Catalysed by aconitate hydratase A / 2-methylisocitrate dehydratase: SNE25_30055. Alternatively: Citrate <=> Isocitrate (R01324, EC 4.2.1.3). Catalysed by aconitate hydratase A / 2-methylisocitrate dehydratase: SNE25_30055.
(3) Isocitrate => 2-Oxoglutarate. Isocitrate + NADP+ <=> Oxalosuccinate + NADPH + H+ (R01899, EC 1.1.1.42). Catalysed by isocitrate dehydrogenase: SNE25_13875, SNE25_27725. Then: Oxalosuccinate <=> 2-Oxoglutarate + CO2 (R00268, EC 1.1.1.42). Catalysed by isocitrate dehydrogenase: SNE25_13875, SNE25_27725. Alternatively: Isocitrate + NADP+ <=> 2-Oxoglutarate + CO2 + NADPH + H+ (R00267, EC 1.1.1.42). Catalysed by isocitrate dehydrogenase: SNE25_13875, SNE25_27725.

## Proline biosynthesis, glutamate => proline (module M00015, complete in this genome)
(1) L-Glutamate => L-Glutamyl 5-phosphate. ATP + L-Glutamate <=> ADP + L-Glutamyl 5-phosphate (R00239, EC 2.7.2.11). Catalysed by glutamate 5-kinase: proB (SNE25_17465).
(2) L-Glutamyl 5-phosphate => L-Glutamate 5-semialdehyde. L-Glutamate 5-semialdehyde + Orthophosphate + NADP+ <=> L-Glutamyl 5-phosphate + NADPH + H+ (R03313, EC 1.2.1.41). Catalysed by glutamate-5-semialdehyde dehydrogenase: SNE25_17460.
(3) L-Glutamate 5-semialdehyde => (S)-1-Pyrroline-5-carboxylate. L-Glutamate 5-semialdehyde <=> (S)-1-Pyrroline-5-carboxylate + H2O (R03314). Non-enzymatic.
(4) (S)-1-Pyrroline-5-carboxylate => L-Proline. L-Proline + NADP+ <=> (S)-1-Pyrroline-5-carboxylate + NADPH + H+ (R01251, EC 1.5.1.2). Catalysed by pyrroline-5-carboxylate reductase: proC (SNE25_16765).

## Cysteine biosynthesis, serine => cysteine (module M00021, complete in this genome)
(1) L-Serine => O-Acetyl-L-serine. L-Serine + Acetyl-CoA <=> O-Acetyl-L-serine + CoA (R00586, EC 2.3.1.30). Catalysed by serine O-acetyltransferase: epsC (SNE25_01600), SNE25_09100.
(2) O-Acetyl-L-serine + Hydrogen sulfide => L-Cysteine. O-Acetyl-L-serine + Hydrogen sulfide <=> L-Cysteine + Acetate (R00897, EC 2.5.1.47). Catalysed by cysteine synthase: SNE25_04015.

## Cysteine biosynthesis, homocysteine + serine => cysteine (module M00338, complete in this genome)
(1) L-Serine + L-Homocysteine => L-Cystathionine. L-Serine + L-Homocysteine <=> L-Cystathionine + H2O (R01290, EC 4.2.1.22). Catalysed by cystathionine beta-synthase: SNE25_23800.
(2) L-Cystathionine => L-Cysteine. L-Cystathionine + H2O <=> L-Cysteine + Ammonia + 2-Oxobutanoate (R01001, EC 4.4.1.1). Catalysed by cystathionine gamma-lyase: SNE25_26560.

## Lysine biosynthesis, succinyl-DAP pathway, aspartate => lysine (module M00016, partly present)
(1) L-Aspartate => 4-Phospho-L-aspartate. Reaction R00480 (SNE25_12270, SNE25_16760, SNE25_26915, thrA), as in step 1 of module M00018.
(2) 4-Phospho-L-aspartate => L-Aspartate 4-semialdehyde. Reaction R02291 (SNE25_31685), as in step 2 of module M00018.
(3) L-Aspartate 4-semialdehyde => (2S,4S)-4-Hydroxy-2,3,4,5-tetrahydrodipicolinate. L-Aspartate 4-semialdehyde + Pyruvate <=> (2S,4S)-4-Hydroxy-2,3,4,5-tetrahydrodipicolinate + H2O (R10147, EC 4.3.3.7). Catalysed by 4-hydroxy-tetrahydrodipicolinate synthase: dapA (SNE25_07975), SNE25_12010, SNE25_14440, SNE25_23970.
(4) (2S,4S)-4-Hydroxy-2,3,4,5-tetrahydrodipicolinate => 2,3,4,5-Tetrahydrodipicolinate. 2,3,4,5-Tetrahydrodipicolinate + NAD+ + H2O <=> (2S,4S)-4-Hydroxy-2,3,4,5-tetrahydrodipicolinate + NADH + H+ (R04198, EC 1.17.1.8). Catalysed by 4-hydroxy-tetrahydrodipicolinate reductase: dapB (SNE25_06050). Alternatively: 2,3,4,5-Tetrahydrodipicolinate + NADP+ + H2O <=> (2S,4S)-4-Hydroxy-2,3,4,5-tetrahydrodipicolinate + NADPH + H+ (R04199, EC 1.17.1.8). Catalysed by 4-hydroxy-tetrahydrodipicolinate reductase: dapB.
(5) 2,3,4,5-Tetrahydrodipicolinate => N-Succinyl-2-L-amino-6-oxoheptanedioate. Succinyl-CoA + 2,3,4,5-Tetrahydrodipicolinate + H2O <=> CoA + N-Succinyl-2-L-amino-6-oxoheptanedioate (R04365, EC 2.3.1.117). Catalysed by 2,3,4,5-tetrahydropyridine-2,6-dicarboxylate N-succinyltransferase: SNE25_10060.
(6) N-Succinyl-2-L-amino-6-oxoheptanedioate => N-Succinyl-LL-2,6-diaminoheptanedioate. N-Succinyl-LL-2,6-diaminoheptanedioate + 2-Oxoglutarate <=> N-Succinyl-2-L-amino-6-oxoheptanedioate + L-Glutamate (R04475, EC 2.6.1.17). Catalysed by acetylornithine/N-succinyldiaminopimelate aminotransferase: SNE25_16795.
(7) N-Succinyl-LL-2,6-diaminoheptanedioate => LL-2,6-Diaminoheptanedioate. Reaction R02734. No gene is listed for this step.
(8) LL-2,6-Diaminoheptanedioate <=> meso-2,6-Diaminoheptanedioate (R02735, EC 5.1.1.7). Catalysed by diaminopimelate epimerase: dapF (SNE25_02550).
(9) meso-2,6-Diaminoheptanedioate => L-Lysine. meso-2,6-Diaminoheptanedioate <=> L-Lysine + CO2 (R00451, EC 4.1.1.20). Catalysed by diaminopimelate decarboxylase: lysA (SNE25_26910).

## Methionine biosynthesis, aspartate => homoserine => methionine (module M00017, partly present)
(1) L-Aspartate => 4-Phospho-L-aspartate. Reaction R00480 (SNE25_12270, SNE25_16760, SNE25_26915, thrA), as in step 1 of module M00018.
(2) 4-Phospho-L-aspartate => L-Aspartate 4-semialdehyde. Reaction R02291 (SNE25_31685), as in step 2 of module M00018.
(3) L-Aspartate 4-semialdehyde => L-Homoserine. Reaction R01773 (SNE25_18505, thrA), as in step 3 of module M00018. Alternatively: Reaction R01775 (SNE25_18505, thrA), as in step 3 of module M00018.
(4) L-Homoserine => O-Succinyl-L-homoserine. Succinyl-CoA + L-Homoserine <=> CoA + O-Succinyl-L-homoserine (R01777, EC 2.3.1.46). Catalysed by homoserine O-acetyltransferase/O-succinyltransferase: metX (SNE25_18500).
(5) O-Succinyl-L-homoserine => L-Cystathionine. O-Succinyl-L-homoserine + L-Cysteine <=> L-Cystathionine + Succinate (R03260, EC 2.5.1.48). Catalysed by cystathionine gamma-synthase: SNE25_18490.
(6) From the product of step 3: L-Homoserine => O-Phospho-L-homoserine. Reaction R01771 (SNE25_01445), as in step 4 of module M00018.
(7) O-Phospho-L-homoserine => L-Cystathionine. Reaction R13363. No gene is listed for this step.
(8) L-Cystathionine => L-Homocysteine. Reaction R01286. No gene is listed for this step.
(9) L-Homocysteine => L-Methionine. 5-Methyltetrahydrofolate + L-Homocysteine <=> Tetrahydrofolate + L-Methionine (R00946, EC 2.1.1.13). Catalysed by 5-methyltetrahydrofolate--homocysteine methyltransferase: metH (SNE25_01125). Alternatively: 5-Methyltetrahydropteroyltri-L-glutamate + L-Homocysteine <=> Tetrahydropteroyltri-L-glutamate + L-Methionine (R04405, EC 2.1.1.14). Catalysed by 5-methyltetrahydropteroyltriglutamate--homocysteine methyltransferase: metE (SNE25_12245).

## Histidine biosynthesis, PRPP => histidine (module M00026, partly present)
(1) 5-Phospho-alpha-D-ribose 1-diphosphate => 1-(5-Phospho-D-ribosyl)-ATP. 1-(5-Phospho-D-ribosyl)-ATP + Diphosphate <=> ATP + 5-Phospho-alpha-D-ribose 1-diphosphate (R01071, EC 2.4.2.17). Catalysed by ATP phosphoribosyltransferase: hisG (SNE25_22760).
(2) 1-(5-Phospho-D-ribosyl)-ATP => Phosphoribosyl-AMP. Reaction R04035. No gene is listed for this step.
(3) Phosphoribosyl-AMP => 5-(5-Phospho-D-ribosylaminoformimino)-1-(5-phosphoribosyl)-imidazole-4-carboxamide. Reaction R04037. No gene is listed for this step.
(4) 5-(5-Phospho-D-ribosylaminoformimino)-1-(5-phosphoribosyl)-imidazole-4-carboxamide <=> N-(5'-Phospho-D-1'-ribulosylformimino)-5-amino-1-(5''-phospho-D-ribosyl)-4-imidazolecarboxamide (R04640, EC 5.3.1.16). Catalysed by phosphoribosylformimino-5-aminoimidazole carboxamide ribotide isomerase: SNE25_22785.
(5) N-(5'-Phospho-D-1'-ribulosylformimino)-5-amino-1-(5''-phospho-D-ribosyl)-4-imidazolecarboxamide => D-erythro-1-(Imidazol-4-yl)glycerol 3-phosphate. N-(5'-Phospho-D-1'-ribulosylformimino)-5-amino-1-(5''-phospho-D-ribosyl)-4-imidazolecarboxamide + L-Glutamine <=> D-erythro-1-(Imidazol-4-yl)glycerol 3-phosphate + 1-(5'-Phosphoribosyl)-5-amino-4-imidazolecarboxamide + L-Glutamate (R04558, EC 4.3.2.10). Catalysed by imidazole glycerol-phosphate synthase subunit HisF: hisF (SNE25_22790); imidazole glycerol-phosphate synthase subunit HisH: hisH (SNE25_22780).
(6) D-erythro-1-(Imidazol-4-yl)glycerol 3-phosphate => 3-(Imidazol-4-yl)-2-oxopropyl phosphate. D-erythro-1-(Imidazol-4-yl)glycerol 3-phosphate <=> 3-(Imidazol-4-yl)-2-oxopropyl phosphate + H2O (R03457, EC 4.2.1.19). Catalysed by imidazoleglycerol-phosphate dehydratase / histidinol-phosphatase: hisB (SNE25_22775).
(7) 3-(Imidazol-4-yl)-2-oxopropyl phosphate => L-Histidinol phosphate. L-Histidinol phosphate + 2-Oxoglutarate <=> 3-(Imidazol-4-yl)-2-oxopropyl phosphate + L-Glutamate (R03243, EC 2.6.1.9). Catalysed by histidinol-phosphate aminotransferase: hisC (SNE25_22770).
(8) L-Histidinol phosphate => L-Histidinol. L-Histidinol phosphate + H2O <=> L-Histidinol + Orthophosphate (R03013, EC 3.1.3.15). Catalysed by imidazoleglycerol-phosphate dehydratase / histidinol-phosphatase: hisB.
(9) L-Histidinol => L-Histidinal. L-Histidinol + NAD+ <=> L-Histidinal + NADH + H+ (R03012, EC 1.1.1.23). Catalysed by histidinol dehydrogenase: hisD (SNE25_22765).
(10) L-Histidinal => L-Histidine. L-Histidinal + H2O + NAD+ <=> L-Histidine + NADH + H+ (R01163, EC 1.1.1.23). Catalysed by histidinol dehydrogenase: hisD.

## Arginine biosynthesis, glutamate => acetylcitrulline => arginine (module M00845, partly present)
(1) L-Glutamate => N-Acetyl-L-glutamate. Reaction R00259. No gene is listed for this step.
(2) N-Acetyl-L-glutamate => N-Acetyl-L-glutamate 5-phosphate. ATP + N-Acetyl-L-glutamate <=> ADP + N-Acetyl-L-glutamate 5-phosphate (R02649, EC 2.7.2.8). Catalysed by acetylglutamate kinase: argB (SNE25_16770).
(3) N-Acetyl-L-glutamate 5-phosphate => N-Acetyl-L-glutamate 5-semialdehyde. N-Acetyl-L-glutamate 5-semialdehyde + Orthophosphate + NADP+ <=> N-Acetyl-L-glutamate 5-phosphate + NADPH + H+ (R03443, EC 1.2.1.38). Catalysed by N-acetyl-gamma-glutamyl-phosphate reductase: argC (SNE25_16800).
(4) N-Acetyl-L-glutamate 5-semialdehyde => N-Acetylornithine. N-Acetylornithine + 2-Oxoglutarate <=> N-Acetyl-L-glutamate 5-semialdehyde + L-Glutamate (R02283, EC 2.6.1.11). Catalysed by acetylornithine/N-succinyldiaminopimelate aminotransferase: SNE25_16795.
(5) N-Acetylornithine + Carbamoyl phosphate => N-Acetyl-L-citrulline. Reaction R07245. No gene is listed for this step.
(6) N-Acetyl-L-citrulline => L-Citrulline. N-Acetyl-L-citrulline + H2O <=> Acetate + L-Citrulline (R09107, EC 3.5.1.16). Catalysed by acetylornithine deacetylase: SNE25_17860, SNE25_22370.
(7) L-Citrulline + L-Aspartate => N-(L-Arginino)succinate. ATP + L-Citrulline + L-Aspartate <=> AMP + Diphosphate + N-(L-Arginino)succinate (R01954, EC 6.3.4.5). Catalysed by argininosuccinate synthase: argG (SNE25_16810).
(8) N-(L-Arginino)succinate => L-Arginine + Fumarate. N-(L-Arginino)succinate <=> Fumarate + L-Arginine (R01086, EC 4.3.2.1). Catalysed by argininosuccinate lyase: argH (SNE25_25260).

## Shikimate pathway, phosphoenolpyruvate + erythrose-4P => chorismate (module M00022, partly present)
(1) Phosphoenolpyruvate + D-Erythrose 4-phosphate => 2-Dehydro-3-deoxy-D-arabino-heptonate 7-phosphate. Reaction R01826. No gene is listed for this step.
(2) 2-Dehydro-3-deoxy-D-arabino-heptonate 7-phosphate => 3-Dehydroquinate. 2-Dehydro-3-deoxy-D-arabino-heptonate 7-phosphate <=> 3-Dehydroquinate + Orthophosphate (R03083, EC 4.2.3.4). Catalysed by 3-dehydroquinate synthase: aroB (SNE25_20805).
(3) 3-Dehydroquinate => 3-Dehydroshikimate. 3-Dehydroquinate <=> 3-Dehydroshikimate + H2O (R03084, EC 4.2.1.10). Catalysed by 3-dehydroquinate dehydratase II: aroQ (SNE25_21750).
(4) 3-Dehydroshikimate => Shikimate. Reaction R02413. No gene is listed for this step.
(5) Shikimate => Shikimate 3-phosphate. ATP + Shikimate <=> ADP + Shikimate 3-phosphate (R02412, EC 2.7.1.71). Catalysed by shikimate kinase: SNE25_31575.
(6) Shikimate 3-phosphate => 5-O-(1-Carboxyvinyl)-3-phosphoshikimate. Phosphoenolpyruvate + Shikimate 3-phosphate <=> Orthophosphate + 5-O-(1-Carboxyvinyl)-3-phosphoshikimate (R03460, EC 2.5.1.19). Catalysed by 3-phosphoshikimate 1-carboxyvinyltransferase: aroA (SNE25_20825).
(7) 5-O-(1-Carboxyvinyl)-3-phosphoshikimate => Chorismate. 5-O-(1-Carboxyvinyl)-3-phosphoshikimate <=> Chorismate + Orthophosphate (R01714, EC 4.2.3.5). Catalysed by chorismate synthase: aroC (SNE25_20830).

## Phenylalanine biosynthesis, chorismate => phenylpyruvate => phenylalanine (module M00024, partly present)
(1) Chorismate <=> Prephenate (R01715, EC 5.4.99.5). Catalysed by chorismate mutase: SNE25_07330; chorismate mutase: SNE25_20820.
(2) Prephenate => Phenylpyruvate. Prephenate <=> Phenylpyruvate + H2O + CO2 (R01373, EC 4.2.1.51). Catalysed by prephenate dehydratase: SNE25_20815.
(3) Phenylpyruvate => L-Phenylalanine. L-Phenylalanine + 2-Oxoglutarate <=> Phenylpyruvate + L-Glutamate (R00694, EC 2.6.1.1, 2.6.1.9). Catalysed by aspartate aminotransferase: SNE25_03315, SNE25_20870, SNE25_25105; histidinol-phosphate aminotransferase: hisC.

## Tyrosine biosynthesis, chorismate => HPP => tyrosine (module M00025, partly present)
(1) Chorismate => Prephenate. Reaction R01715 (SNE25_07330, SNE25_20820), as in step 1 of module M00024.
(2) Prephenate => 3-(4-Hydroxyphenyl)pyruvate. Prephenate + NADP+ <=> 3-(4-Hydroxyphenyl)pyruvate + CO2 + NADPH + H+ (R01730, EC 1.3.1.13). Catalysed by prephenate dehydrogenase (NADP+): SNE25_28890.
(3) 3-(4-Hydroxyphenyl)pyruvate => L-Tyrosine. L-Tyrosine + 2-Oxoglutarate <=> 3-(4-Hydroxyphenyl)pyruvate + L-Glutamate (R00734, EC 2.6.1.1, 2.6.1.9). Catalysed by aspartate aminotransferase: SNE25_03315, SNE25_20870, SNE25_25105; histidinol-phosphate aminotransferase: hisC.

## Isoleucine biosynthesis, pyruvate => 2-oxobutanoate (module M00535, partly present)
(1) Pyruvate => (R)-2-Methylmalate. Reaction R07399. No gene is listed for this step.
(2) (R)-2-Methylmalate => 2-Methylmaleate. (R)-2-Methylmalate <=> 2-Methylmaleate + H2O (R03896, EC 4.2.1.35). Catalysed by 3-isopropylmalate/(R)-2-methylmalate dehydratase large subunit: leuC (SNE25_07740); 3-isopropylmalate/(R)-2-methylmalate dehydratase small subunit: leuD (SNE25_07735).
(3) 2-Methylmaleate => D-erythro-3-Methylmalate. 2-Methylmaleate + H2O <=> D-erythro-3-Methylmalate (R03898, EC 4.2.1.35). Catalysed by 3-isopropylmalate/(R)-2-methylmalate dehydratase large subunit: leuC; 3-isopropylmalate/(R)-2-methylmalate dehydratase small subunit: leuD.
(4) D-erythro-3-Methylmalate => 2-Oxobutanoate. 2-Oxobutanoate + CO2 + NADH + H+ <=> D-erythro-3-Methylmalate + NAD+ (R00994, EC 1.1.1.85). Catalysed by 3-isopropylmalate dehydrogenase: leuB (SNE25_07730).

## Serine biosynthesis, glycerate-3P => serine (module M00020, partly present)
(1) 3-Phospho-D-glycerate <=> 3-Phosphonooxypyruvate. 3-Phospho-D-glycerate + NAD+ <=> 3-Phosphonooxypyruvate + NADH + H+ (R01513, EC 1.1.1.95). Catalysed by D-3-phosphoglycerate dehydrogenase / 2-oxoglutarate reductase: SNE25_03780, SNE25_16680, SNE25_25715, SNE25_30445.
(2) 3-Phosphonooxypyruvate <=> O-Phospho-L-serine. O-Phospho-L-serine + 2-Oxoglutarate <=> 3-Phosphonooxypyruvate + L-Glutamate (R04173, EC 2.6.1.52). Catalysed by phosphoserine aminotransferase: serC (SNE25_16675).
(3) O-Phospho-L-serine => L-Serine. Reaction R00582. No gene is listed for this step.

## Formaldehyde assimilation, ribulose monophosphate pathway (module M00345, partly present)
(1) D-Ribulose 5-phosphate + Formaldehyde <=> D-arabino-Hex-3-ulose 6-phosphate. Reaction R05338. No gene is listed for this step.
(2) D-arabino-Hex-3-ulose 6-phosphate <=> D-Fructose 6-phosphate. Reaction R05339. No gene is listed for this step.
(3) D-Fructose 6-phosphate <=> D-Fructose 1,6-bisphosphate. ATP + D-Fructose 6-phosphate <=> ADP + D-Fructose 1,6-bisphosphate (R00756, EC 2.7.1.11). Catalysed by 6-phosphofructokinase 1: pfkA (SNE25_02775), pfkA (SNE25_27085).
(4) D-Fructose 1,6-bisphosphate <=> D-Glyceraldehyde 3-phosphate. D-Fructose 1,6-bisphosphate <=> Glycerone phosphate + D-Glyceraldehyde 3-phosphate (R01068, EC 4.1.2.13). Catalysed by fructose-bisphosphate aldolase, class I: SNE25_15495; fructose-bisphosphate aldolase, class II: fbaA (SNE25_17900).

## Further reactions
L-Threonine => 2-Oxobutanoate. L-Threonine <=> 2-Oxobutanoate + Ammonia (R00996, EC 4.3.1.19). Catalysed by threonine dehydratase: ilvA (SNE25_07715).
L-Methionine => S-Adenosyl-L-methionine. Orthophosphate + Diphosphate + S-Adenosyl-L-methionine <=> ATP + L-Methionine + H2O (R00177, EC 2.5.1.6). Catalysed by S-adenosylmethionine synthetase: metK (SNE25_31290).
N-Acetylornithine => L-Ornithine. N-Acetylornithine + H2O <=> Acetate + L-Ornithine (R00669, EC 3.5.1.16). Catalysed by acetylornithine deacetylase: SNE25_17860, SNE25_22370.
L-Arogenate => L-Phenylalanine. L-Arogenate <=> L-Phenylalanine + H2O + CO2 (R00691, EC 4.2.1.51). Catalysed by prephenate dehydratase: SNE25_20815.
D-Ribose 5-phosphate => 5-Phospho-alpha-D-ribose 1-diphosphate. ATP + D-Ribose 5-phosphate <=> AMP + 5-Phospho-alpha-D-ribose 1-diphosphate (R01049, EC 2.7.6.1). Catalysed by ribose-phosphate pyrophosphokinase: SNE25_07515.
3-Methyl-2-oxobutanoic acid => alpha-Isopropylmalate. alpha-Isopropylmalate + CoA <=> Acetyl-CoA + 3-Methyl-2-oxobutanoic acid + H2O (R01213, EC 2.3.3.13). Catalysed by 2-isopropylmalate synthase: SNE25_07720.
alpha-Isopropylmalate => (2R,3S)-3-Isopropylmalate. (2R,3S)-3-Isopropylmalate <=> alpha-Isopropylmalate (R10170, EC 4.2.1.33). Catalysed by 3-isopropylmalate/(R)-2-methylmalate dehydratase large subunit: leuC; 3-isopropylmalate/(R)-2-methylmalate dehydratase small subunit: leuD.
(2R,3S)-3-Isopropylmalate => 4-Methyl-2-oxopentanoate. (2R,3S)-3-Isopropylmalate + NAD+ <=> 4-Methyl-2-oxopentanoate + CO2 + NADH + H+ (R10052, EC 1.1.1.85). Catalysed by 3-isopropylmalate dehydrogenase: leuB.
L-Aspartate <=> Oxaloacetate. L-Aspartate + 2-Oxoglutarate <=> Oxaloacetate + L-Glutamate (R00355, EC 2.6.1.1). Catalysed by aspartate aminotransferase: SNE25_03315, SNE25_20870, SNE25_25105.
L-Aspartate => L-Asparagine. ATP + L-Aspartate + L-Glutamine + H2O <=> AMP + Diphosphate + L-Asparagine + L-Glutamate (R00578, EC 6.3.5.4). Catalysed by asparagine synthase (glutamine-hydrolysing): asnB (SNE25_07165), asnB (SNE25_20140).
L-Glutamate => L-Glutamine. ATP + L-Glutamate + Ammonia <=> ADP + Orthophosphate + L-Glutamine (R00253, EC 6.3.1.2). Catalysed by glutamine synthetase: SNE25_11815, SNE25_24990, SNE25_25005.
L-Glutamine => L-Glutamate. 2 L-Glutamate + NADP+ <=> L-Glutamine + 2-Oxoglutarate + NADPH + H+ (R00114, EC 1.4.1.13). Catalysed by glutamate synthase (NADPH) large chain: gltB (SNE25_22745); glutamate synthase (NADPH) small chain: SNE25_22740.
L-Threonine <=> Glycine. L-Threonine <=> Glycine + Acetaldehyde (R00751, EC 4.1.2.48). Catalysed by threonine aldolase: SNE25_13915.
Glycine <=> L-Serine. 5,10-Methylenetetrahydrofolate + Glycine + H2O <=> Tetrahydrofolate + L-Serine (R00945, EC 2.1.2.1). Catalysed by glycine hydroxymethyltransferase: glyA (SNE25_29830).
L-Serine => Pyruvate. L-Serine <=> Pyruvate + Ammonia (R00220, EC 4.3.1.17, 4.3.1.19). Catalysed by L-serine dehydratase: SNE25_29640; threonine dehydratase: ilvA.
(S)-1-Pyrroline-5-carboxylate => L-Proline. L-Proline + NAD+ <=> (S)-1-Pyrroline-5-carboxylate + NADH + H+ (R01248, EC 1.5.1.2). Catalysed by pyrroline-5-carboxylate reductase: proC.
O-Phospho-L-serine => L-Cysteine. O-Phospho-L-serine + Hydrogen sulfide <=> L-Cysteine + Orthophosphate (R07274, EC 2.5.1.47). Catalysed by cysteine synthase: SNE25_04015.
L-Phenylalanine => L-Tyrosine. Tetrahydrobiopterin + L-Phenylalanine + Oxygen <=> Dihydrobiopterin + L-Tyrosine + H2O (R01795, EC 1.14.16.1). Catalysed by phenylalanine-4-hydroxylase: SNE25_10535.
O-Acetyl-L-serine => S-Sulfo-L-cysteine. O-Acetyl-L-serine + Thiosulfate <=> S-Sulfo-L-cysteine + Acetate (R03132, EC 2.5.1.144). Catalysed by S-sulfo-L-cysteine synthase (O-acetyl-L-serine-dependent): cysM (SNE25_01595).
L-Histidinol => L-Histidine. L-Histidinol + 2 NAD+ + H2O <=> L-Histidine + 2 NADH + 2 H+ (R01158, EC 1.1.1.23). Catalysed by histidinol dehydrogenase: hisD.
L-Leucine <=> 4-Methyl-2-oxopentanoate. L-Leucine + 2-Oxoglutarate <=> 4-Methyl-2-oxopentanoate + L-Glutamate (R01090, EC 2.6.1.42). Catalysed by branched-chain amino acid aminotransferase: SNE25_27585, SNE25_29580.

## Modules complete in this genome
Valine/isoleucine biosynthesis, pyruvate => valine / 2-oxobutanoate => isoleucine (M00019)
Cysteine biosynthesis, serine => cysteine (M00021)
Tryptophan biosynthesis, chorismate => tryptophan (M00023)
Cysteine biosynthesis, homocysteine + serine => cysteine (M00338)
Citrate cycle, first carbon oxidation, oxaloacetate => 2-oxoglutarate (M00010)
Glycolysis, core module involving three-carbon compounds (M00002)
PRPP biosynthesis, ribose-5P => PRPP (M00005)
Pentose phosphate pathway, non-oxidative phase, fructose-6P => ribose-5P (M00007)
Proline biosynthesis, glutamate => proline (M00015)
Threonine biosynthesis, aspartate => homoserine => threonine (M00018)
Isoleucine biosynthesis, threonine => 2-oxobutanoate => isoleucine (M00570)
Leucine biosynthesis, 2-oxoisovalerate => 2-oxoisocaproate (M00432)
